AGORA2 Campylobacter jejuni subsp jejuni HB93 13: CoA synthesis
Organism: Campylobacter jejuni subsp jejuni HB93 13
11 reactions and 13 genes.

1. acyl-carrier protein synthase, EC 2.7.8.7
   apoprotein + CoA -> acyl carrier protein + H+ + adenosine 3,5-bismonophosphate(4-)  (cytosol)
   Genes: CJJHB9313_RS06745

2. 2 dehydropantoate formaldehyde lyase 3 methyl 2 oxobutanoate forming
   2-Dehydropantoate <-> 3-methyl-2-oxobutanoate + formaldehyde  (cytosol)
   Genes: CJJHB9313_RS04695

3. 3-methyl-2-oxobutanoate hydroxymethyltransferase, EC 2.1.2.11
   3-methyl-2-oxobutanoate + H2O + 5,10-Methylenetetrahydrofolate -> 2-Dehydropantoate + 5,6,7,8-Tetrahydrofolate  (cytosol)
   Genes: (CJJHB9313_RS01770 or WP_002783229.1) or CJJHB9313_RS04695

4. 2 dehydropantoate 2 reductase, EC 1.1.1.169
   2-Dehydropantoate + H+ + NADPH <-> NADP+ + (R)-Pantoate  (cytosol)
   Genes: WP_002857064.1 or CJJHB9313_RS03870

5. pantothenate synthase, EC 6.3.2.1
   beta-alanine + ATP + (R)-Pantoate -> AMP + H+ + (R)-Pantothenate + Diphosphate  (cytosol)
   Genes: WP_002778123.1 or CJJHB9313_RS01775

6. Pantothenate Kinase, EC 2.7.1.33
   ATP + (R)-Pantothenate -> D-4-Phosphopantothenate + ADP + H+  (cytosol)
   Genes: CJJHB9313_RS01295

7. Phosphopantothenate-Cysteine Ligase, EC 6.3.2.-, 6.3.2.5
   D-4-Phosphopantothenate + ATP + L-cysteine -> N-((R)-4-Phosphopantothenoyl)-L-cysteine + AMP + H+ + Diphosphate  (cytosol)
   Genes: CJJHB9313_RS03020

8. Phosphopantothenoylcysteine Decarboxylase, EC 4.1.1.36
   N-((R)-4-Phosphopantothenoyl)-L-cysteine + H+ -> CO2 + Pantetheine 4-phosphate  (cytosol)
   Genes: CJJHB9313_RS03020 and CJJHB9313_RS03020

9. Phosphopantetheine Adenylyltransferase (Ec 2.7.7.3)
   ATP + H+ + Pantetheine 4-phosphate -> Dephospho-CoA + Diphosphate  (cytosol)
   Genes: CJJHB9313_RS03285

10. Dephospho Coenzyme A Kinase, EC 2.7.1.24
   ATP + Dephospho-CoA -> ADP + CoA + H+  (cytosol)
   Genes: CJJHB9313_RS07285 or WP_002856113.1

11. (R)-4-Phosphopantothenate:L-Cysteine Ligase Ec:6.3.2.5
   D-4-Phosphopantothenate + CTP + L-cysteine -> N-((R)-4-Phosphopantothenoyl)-L-cysteine + CMP + H+ + Diphosphate  (cytosol)
   Genes: CJJHB9313_RS03020

Genes: CJJHB9313_RS04695, CJJHB9313_RS06745, CJJHB9313_RS07285, WP_002856113.1, WP_002857064.1, CJJHB9313_RS03870, CJJHB9313_RS01770, WP_002783229.1, WP_002778123.1, CJJHB9313_RS01775, CJJHB9313_RS01295, CJJHB9313_RS03020, CJJHB9313_RS03285